One subsystem of AGORA2 Escherichia coli KTE192, a genome-scale metabolic model of Escherichia coli KTE192, version 2.01: 26 reactions and 48 genes.

- Citrate <=> cis-Aconitate + H2O in the cytosol. aconitase (half-reaction A, Citrate hydro-lyase) (EC 4.2.1.3), encoded by A13U_RS18810 or (A13U_RS13385 and A13U_RS13385). MetaNetX MNXR443.
- cis-Aconitate + H2O <=> Isocitrate in the cytosol. aconitase (half-reaction B, Isocitrate hydro-lyase) (EC 4.2.1.3), encoded by A13U_RS18810 or (A13U_RS13385 and A13U_RS13385). MetaNetX MNXR30609.
- Isocitrate + NAD+ => 2-Oxoglutarate + CO2 + NADH in the cytosol. isocitrate dehydrogenase NAD irreversible, no gene assigned.
- 2-Oxoglutarate + H+ + Thiamine diphosphate => 3-Carboxy-1-hydroxypropyl-ThPP + CO2 in the cytosol. 2-oxoglutarate dehydrogenase (EC 1.2.4.2), encoded by 1181738.3.1243_11.peg or 1181738.3.1244_12.peg or 1181738.3.641_13.peg or 1181738.3.89_11.peg or 1181738.3.90_12.peg or 1181738.3.91_13.peg. MetaNetX MNXR70375.
- 3-Carboxy-1-hydroxypropyl-ThPP + lipoamide <=> S-Succinyldihydrolipoamide + Thiamine diphosphate in the cytosol. 3-Carboxy-1-hydroxypropyl-ThPP:lipoamide (EC 1.2.4.2), encoded by 1181738.3.1243_11.peg or 1181738.3.1244_12.peg or 1181738.3.641_13.peg or 1181738.3.89_11.peg or 1181738.3.90_12.peg or 1181738.3.91_13.peg. MetaNetX MNXR79613.
- Isocitrate + NADP+ => 2-Oxoglutarate + CO2 + NADPH in the cytosol. Isocitrate Dehydrogenase (NADP) (EC 1.1.1.42), encoded by 1181738.3.1680_7.peg.
- Isocitrate => glyoxylate + Succinate in the cytosol. Isocitrate lyase (EC 4.1.3.1), encoded by 1181738.3.40_41.peg. MetaNetX MNXR31733.
- FAD + Succinate => FADH2 + Fumarate in the cytosol. succinate dehydrogenase, no gene assigned.
- Fumarate + Menaquinol 8 => Menaquinone 8 + Succinate in the cytosol. fumarate reductase (EC 1.3.99.1), encoded by 1181738.3.199_26.peg or 1181738.3.200_24.peg or 1181738.3.201_23.peg or 1181738.3.202_22.peg. MetaNetX MNXR26704.
- L-malate + Menaquinone 8 => Menaquinol 8 + Oxaloacetate in the cytosol. Malate dehydrogenase (menaquinone 8 as acceptor) (EC 1.1.5.4), encoded by 1181738.3.2767_40.peg. MetaNetX MNXR26688.
- L-malate + NAD+ <=> H+ + NADH + Oxaloacetate in the cytosol. Malate Dehydrogenase (EC 1.1.1.299, 1.1.1.37), encoded by 1181738.3.1317_38.peg or 1181738.3.3560_38.peg or 1181738.3.3772_38.peg or 1181738.3.95_38.peg. Rhea 21435; KEGG R00342; MetaNetX MNXR101439.
- ITP(3-) + Oxaloacetate => CO2 + IDP(3-) + Phosphoenolpyruvate in the cytosol. ITP oxaloacetate carboxy lyase adding ITP phosphoenolpyruvate forming, irreversible, encoded by WP_000050148.1 or A13U_RS01850.
- Citrate + CoA + H+ <=> Acetyl-CoA + H2O + Oxaloacetate in the cytosol. Oxaloacetate synthase, reversible (EC 2.3.3.1, 2.3.3.3, 4.1.3.7), encoded by 1181738.3.1237.peg. MetaNetX MNXR1298.
- ATP + Oxaloacetate => ADP + CO2 + Phosphoenolpyruvate in the cytosol. phosphoenolpyruvate carboxykinase (EC 4.1.1.49), encoded by A13U_RS03120.
- Menaquinone 8 + Succinate => Fumarate + Menaquinol 8 in the cytosol. succinate dehydrogenase (irreversible) (menaquinone8), encoded by 1181738.3.1239_29.peg or 1181738.3.1240_33.peg.
- 2-Demethylmenaquinol 8 + Fumarate => 2-Demethylmenaquinone 8 + Succinate in the cytosol. fumarate reductase (EC 1.3.99.1), encoded by 1181738.3.199_26.peg or 1181738.3.200_24.peg or 1181738.3.201_23.peg or 1181738.3.202_22.peg. MetaNetX MNXR69006.
- Ubiquinone-8 + Succinate => Fumarate + Ubiquinol-8 in the cytosol. succinate dehydrogenase (irreversible) (EC 1.3.5.2), encoded by 1181738.3.1239_29.peg or 1181738.3.1240_33.peg. MetaNetX MNXR69008.
- Fumarate + Ubiquinol-8 => Ubiquinone-8 + Succinate in the cytosol. fumarate reductase (EC 1.3.99.1), no gene assigned.
- ATP + CoA + Succinate <=> ADP + phosphate + Succinyl-CoA in the cytosol. succinyl-CoA synthetase (ADP-forming) (EC 6.2.1.5), encoded by 1181738.3.1245_21.peg or 1181738.3.1246_20.peg or 1181738.3.92_21.peg or 1181738.3.93_20.peg. MetaNetX MNXR4958.
- dihydrolipoamide + Succinyl-CoA => S-Succinyldihydrolipoamide + CoA in the cytosol. succinyl-CoA:enzyme N6-(dihydrolipoyl)lysine S-succinyltransferase, irreversible, encoded by 1181738.3.1243_11.peg or 1181738.3.1244_12.peg or 1181738.3.641_13.peg or 1181738.3.89_11.peg or 1181738.3.90_12.peg or 1181738.3.91_13.peg.
- Fumarate + H2O <=> L-malate in the cytosol. Fumarase (EC 4.2.1.2), encoded by 1181738.3.166_34.peg or 1181738.3.185_36.peg or 1181738.3.2056_36.peg or 1181738.3.2057_34.peg. Rhea 12463; KEGG R01082; MetaNetX MNXR99705.
- FAD + L-malate => FADH2 + Oxaloacetate in the cytosol. (S)-Malate:FAD oxidoreductase, irreversible, encoded by A13U_RS08785 or WP_000758050.1.
- L-malate + Ubiquinone-8 => Oxaloacetate + Ubiquinol-8 in the cytosol. Malate dehydrogenase (ubiquinone 8 as acceptor) (EC 1.1.5.4), encoded by 1181738.3.2767_40.peg. MetaNetX MNXR69427.
- L-malate + NAD+ => CO2 + NADH + Pyruvate in the cytosol. malic enzyme (NAD) (EC 1.1.1.38), encoded by A13U_RS12695 or WP_000433460.1. MetaNetX MNXR3470.
- Citrate => Acetate + Oxaloacetate in the cytosol. Citrate Lyase (EC 4.1.3.6), encoded by A13U_RS16475 or A13U_RS16480 or A13U_RS16470. Rhea 10763; KEGG R00362; MetaNetX MNXR96731.
- FADH2 + Ubiquinone-8 <=> FAD + Ubiquinol-8 in the cytosol. succinate dehyrdogenase (EC 1.3.99.1), encoded by ((A13U_RS20610 or WP_000775540.1 or A13U_RS16025 or A13U_RS20855) and (A13U_RS20860 or A13U_RS16020)) or A13U_RS16035 or A13U_RS16030. MetaNetX MNXR84240.

Genes: 1181738.3.1243_11.peg, 1181738.3.1244_12.peg, 1181738.3.641_13.peg, 1181738.3.89_11.peg, 1181738.3.90_12.peg, 1181738.3.91_13.peg, A13U_RS18810, A13U_RS13385, A13U_RS16475, A13U_RS16480, A13U_RS16470, 1181738.3.199_26.peg, 1181738.3.200_24.peg, 1181738.3.201_23.peg, 1181738.3.202_22.peg, 1181738.3.166_34.peg, 1181738.3.185_36.peg, 1181738.3.2056_36.peg, 1181738.3.2057_34.peg, 1181738.3.1680_7.peg, 1181738.3.40_41.peg, A13U_RS08785, WP_000758050.1, 1181738.3.1317_38.peg, 1181738.3.3560_38.peg, 1181738.3.3772_38.peg, 1181738.3.95_38.peg, 1181738.3.2767_40.peg, A13U_RS12695, WP_000433460.1, WP_000050148.1, A13U_RS01850, 1181738.3.1237.peg, A13U_RS03120, A13U_RS20610, WP_000775540.1, A13U_RS16025, A13U_RS20855, A13U_RS20860, A13U_RS16020, A13U_RS16035, A13U_RS16030, 1181738.3.1239_29.peg, 1181738.3.1240_33.peg, 1181738.3.1245_21.peg, 1181738.3.1246_20.peg, 1181738.3.92_21.peg, 1181738.3.93_20.peg

Subsystem: Citric acid cycle